Folate metabolism in Enterococcus faecalis B1843
Subsystem of AGORA2 Enterococcus faecalis B1843, a genome-scale metabolic model of Enterococcus faecalis B1843, version 2.01. It holds 22 reactions and 17 genes.

reaction | equation | compartment | EC | gene rule | PMID
ADCS: 4-amino-4-deoxychorismate synthase | chorismate + L-glutamine => 4-amino-4-deoxychorismate + L-glutamate | cytosol | 2.6.1.85 | - | -
ADCL: 4-aminobenzoate synthase | 4-amino-4-deoxychorismate => 4-Aminobenzoate + H+ + Pyruvate | cytosol | 4.1.3.38 | - | -
DHPS: dihydropteroate synthase | 2-Amino-4-hydroxy-6-hydroxymethyl-7,8-dihydropteridine + 4-Aminobenzoate => Dihydropteroate + H2O | cytosol | 2.5.1.15 | S9M_RS20335 | -
DHFS: dihydrofolate synthase | ATP + Dihydropteroate + L-glutamate => ADP + 7,8-Dihydrofolate + H+ + phosphate | cytosol | 6.3.2.12 | 1157352.3.2709_11_19.peg | -
DHFOR2: dihydrofolate reductase | 7,8-Dihydrofolate + NADP+ <=> Folate + NADPH | cytosol | 1.5.1.3 | S9M_RS18250 or S9M_RS11755 | -
DHFR: Dihydrofolate Reductase | 7,8-Dihydrofolate + H+ + NADPH <=> NADP+ + 5,6,7,8-Tetrahydrofolate | cytosol | 1.5.1.3 | 1157352.3.1525_12.peg or 1157352.3.284_12.peg or 1157352.3.3243_12.peg | -
FPGS_tm: TetrahydrofolateL-glutamate gamma-ligase (ADP-forming) | ATP + L-glutamate + 5,6,7,8-Tetrahydrofolate => ADP + H+ + phosphate + Tetrahydrofolyl-[Glu](2) | cytosol | 6.3.2.17 | 1157352.3.2709_11_19.peg | -
FTHFL: Formate-Tetrahydrofolate Ligase | ATP + Formate + 5,6,7,8-Tetrahydrofolate => 10-Formyltetrahydrofolate + ADP + phosphate | cytosol | 6.3.2.17 | S9M_RS12455 | -
FPGS7: Folylpolyglutamate Synthetase (10Fthf) | 10-Formyltetrahydrofolate + ATP + 4 L-glutamate => 10-formyltetrahydrofolate-[Glu](5) + ADP + 3 H2O + H+ + phosphate | cytosol | 6.3.2.17 | S9M_RS18465 and S9M_RS18465 | -
MTHFC: Methenyltetrahydrofolate Cyclohydrolase | H2O + 5,10-Methenyltetrahydrofolate <=> 10-Formyltetrahydrofolate + H+ | cytosol | 3.5.4.9 | S9M_RS12455 or (S9M_RS08775 and S9M_RS08775) | -
FOLD3: dihydropteroate synthase | 2-Amino-4-hydroxy-6-hydroxymethyl-7,8-dihydropteridine diphosphate + 4-Aminobenzoate => Dihydropteroate + Diphosphate | cytosol | 2.5.1.15 | 1157352.3.3081.peg | -
AKP1: alkaline phosphatase (Dihydroneopterin) | 7,8-dihydroneopterin 3-triphosphate(4-) + 3 H2O => Dihydroneopterin + 2 H+ + 3 phosphate | cytosol | 3.1.3.1 | S9M_RS19005 | -
DHNPA: dihydroneopterin aldolase | Dihydroneopterin => 2-Amino-4-hydroxy-6-hydroxymethyl-7,8-dihydropteridine + glycolaldehyde | cytosol | 4.1.2.25 | 1157352.3.3085_7.peg | -
HPPK: 2-amino-4-hydroxy-6-hydroxymethyldihydropteridine diphosphokinase | 2-Amino-4-hydroxy-6-hydroxymethyl-7,8-dihydropteridine + ATP => 2-Amino-4-hydroxy-6-hydroxymethyl-7,8-dihydropteridine diphosphate + AMP + H+ | cytosol | 2.7.6.3 | 1157352.3.3084.peg | -
DAPMDH: Meso-diaminopimelate D-dehydrogenase | meso-2,6-Diaminoheptanedioate + H2O + NADP+ <=> H+ + L-2-Amino-6-oxopimelate + NADPH + Ammonium | cytosol | 1.4.1.16 | 1157352.3.1457.peg | -
FTHFCL: 5-Formethyltetrahydrofolate Cyclo-Ligase | 5-formyltetrahydrofolate(2-) + ATP => ADP + 5,10-Methenyltetrahydrofolate + phosphate | cytosol | 6.3.3.2 | S9M_RS17075 | -
MTHFD: Methylenetetrahydrofolate Dehydrogenase (NADP) | 5,10-Methylenetetrahydrofolate + NADP+ <=> 5,10-Methenyltetrahydrofolate + NADPH | cytosol | 1.5.1.5 | S9M_RS08775 and S9M_RS08775 | -
METFR: methylenetetrahydrofolate reductase NADPH2 | 5-Methyltetrahydrofolate + NADP+ <=> 2 H+ + 5,10-Methylenetetrahydrofolate + NADPH | cytosol | 1.5.1.20 | - | -
r0120: GTP 7, 8-8, 9-Dihydrolase | GTP + H2O => Formamidopyrimidine nucleoside triphosphate | cytosol | 3.5.4.16 | S9M_RS20345 | -
r0775: Formamidopyrimidine Nucleoside Triphosphate 7, 8-8, 9-Dihydrolase | Formamidopyrimidine nucleoside triphosphate + H2O => 2,5-Diaminopyrimidine nucleoside triphosphate + Formate + H+ | cytosol | 3.5.4.16 | S9M_RS20345 | -
r0777: GTP 7, 8-8, 9-Dihydrolase | 2,5-Diaminopyrimidine nucleoside triphosphate => 2,5-Diamino-6-(5-triphosphoryl-3,4-trihydroxy-2-oxopentyl)- amino-4-oxopyrimidine | cytosol | 3.5.4.16 | S9M_RS20345 | -
r0708: 2-Amino-4-Hydroxy-6- (Erythro-1, 2, 3-Trihydroxypropyl) Dihydropteridine Triphosphate 7, 8-8, 9-Dihydrolase | 7,8-dihydroneopterin 3-triphosphate(4-) + H2O => 2,5-Diamino-6-(5-triphosphoryl-3,4-trihydroxy-2-oxopentyl)- amino-4-oxopyrimidine | cytosol | 3.5.4.16 | S9M_RS20345 | -

Genes: S9M_RS19005, 1157352.3.1457.peg, S9M_RS18250, S9M_RS11755, 1157352.3.1525_12.peg, 1157352.3.284_12.peg, 1157352.3.3243_12.peg, 1157352.3.2709_11_19.peg, 1157352.3.3085_7.peg, S9M_RS20335, 1157352.3.3081.peg, S9M_RS18465, S9M_RS17075, S9M_RS12455, 1157352.3.3084.peg, S9M_RS08775, S9M_RS20345